KBase model GCF_001443605.1: Pyruvate metabolism
Organism: Salinivirga cyanobacteriivorans
9 reactions and 11 genes.
The model file names no subsystems; reactions are grouped by the subsystem or pathway that their identifiers have in BiGG, VMH, KEGG or MetaCyc, so a group may be only a fragment of its pathway.

- Phosphate + Oxaloacetate + H+ <-> H2O + CO2 + Phosphoenolpyruvate in the cytosol. phosphate:oxaloacetate carboxy-lyase (adding phosphate;phosphoenolpyruvate-forming) (EC 4.1.1.31), encoded by L21SP5_RS12560.
- ATP + Phosphate + Pyruvate <-> PPi + AMP + Phosphoenolpyruvate + 2 H+ in the cytosol. ATP:pyruvate,phosphate phosphotransferase (EC 2.7.9.1), encoded by L21SP5_RS01990.
- Oxaloacetate + H+ -> CO2 + Pyruvate in the cytosol. oxaloacetate carboxy-lyase (pyruvate-forming) (EC 1.1.1.38, 1.1.1.40, 4.1.1.112), encoded by L21SP5_RS19280.
- H2O + ATP + Pyruvate -> Phosphate + AMP + Phosphoenolpyruvate + 3 H+ in the cytosol. ATP:pyruvate,water phosphotransferase (EC 2.7.9.2), encoded by L21SP5_RS00285 and L21SP5_RS15145.
- Acetyl-CoA + Formate <-> CoA + Pyruvate in the cytosol. Acetyl-CoA:formate C-acetyltransferase (EC 2.3.1.54), encoded by L21SP5_RS04795 or L21SP5_RS04790.
- H2O + NAD + L-Lactaldehyde <-> NADH + 2 H+ + L-Lactate in the cytosol. (S)-lactaldehyde:NAD+ oxidoreductase (EC 1.2.1.-, 1.2.1.21, 1.2.1.22), encoded by L21SP5_RS02770.
- H2O + Acetylphosphate -> Phosphate + Acetate + H+ in the cytosol. Acetyl phosphate phosphohydrolase (EC 3.6.1.7), encoded by L21SP5_RS18545.
- NADP + L-Malate -> NADPH + CO2 + Pyruvate in the cytosol. (S)-Malate:NADP+ oxidoreductase(oxaloacetate-decarboxylating) (EC 1.1.1.40), encoded by L21SP5_RS05635.
- H2O + (R)-S-Lactoylglutathione -> GSH + H+ + D-Lactate in the cytosol. (R)-S-Lactoylglutathione hydrolase (EC 3.1.2.6), encoded by L21SP5_RS07865.